One subsystem of 2702.493 (emmamglass/bacterialvaginosis_interactions), a genome-scale metabolic model of Gardnerella vaginalis: 9 reactions and 6 genes.
The model file names no subsystems; reactions are grouped by the subsystem or pathway that their identifiers have in BiGG, VMH, KEGG or MetaCyc, so a group may be only a fragment of its pathway.
Gene identifiers with a prefix, such as gvg:HMPREF0421_20175, appear to be sequence matches in KEGG and can belong to other species.

reaction | equation | compartment | EC | gene rule | PMID
N-Acetyl-D-glucosamine 6-phosphate 2-epimerase | N-Acetyl-D-glucosamine 6-phosphate ⇌ N-Acetylmannosamine 6-phosphate | cytosol | 5.1.3.9 | gvg:HMPREF0421_20175 | -
chitobiose N-acetylglucosaminohydrolase | Chitobiose + H2O ⇌ 2 N-Acetyl-beta-D-glucosamine | cytosol | 3.2.1.52 | gdj:Gdia_1396 | -
Phosphoglucosamine Mutase | D-Glucosamine phosphate ⇌ D-Glucosamine1-phosphate | cytosol | 5.4.2.10 | gvg:HMPREF0421_20430 | -
Glucosamine-1-Phosphate N-Acetyltransferase | D-Glucosamine1-phosphate + Acetyl-CoA → CoA + H+ + N-Acetyl-D-glucosamine1-phosphate | cytosol | 2.3.1.157 | gvh:HMPREF9231_0599 | -
Udp-N-Acetylglucosamine Diphosphorylase | UTP + N-Acetyl-D-glucosamine1-phosphate ⇌ PPi + UDP-N-acetylglucosamine | cytosol | 2.7.7.23 | gvh:HMPREF9231_0599 | -
Phosphoenolpyruvate:Udp-N-Acetyl-D-Glucosamine 1-Carboxyvinyl-Transferase | UDP-N-acetylglucosamine + Phosphoenolpyruvate → UDP-N-acetylglucosamine enolpyruvate + Phosphate | cytosol | 2.5.1.7 | gvh:HMPREF9231_1225 | -
UDP-N-acetylmuramate:NADP+ oxidoreductase | NADP + UDP-MurNAc ⇌ NADPH + H+ + UDP-N-acetylglucosamine enolpyruvate | cytosol | 1.1.1.158, 1.3.1.98 | gvh:HMPREF9231_0227 | -
UDP-N-acetylmuramate:NADP+ oxidoreductase | UDP-MurNAc + NAD ⇌ NADH + H+ + UDP-N-acetylglucosamine enolpyruvate | cytosol | 1.1.1.158, 1.3.1.98 | gvh:HMPREF9231_0227 | -
UDP-N-acetyl-D-glucosamine 2-epimerase | UDP-N-acetylglucosamine ⇌ UDP-N-acetyl-D-mannosamine | cytosol | 5.1.3.14 | - | -

Genes: gvh:HMPREF9231_1225, gvh:HMPREF9231_0599, gvg:HMPREF0421_20175, gdj:Gdia_1396, gvg:HMPREF0421_20430, gvh:HMPREF9231_0227

Subsystem: Amino sugar and nucleotide sugar metabolism